Fatty acid elongation in Acidaminococcus intestini RyC-MR95
Subsystem of KBase model GCF_000230275.1, a genome-scale metabolic model of Acidaminococcus intestini RyC-MR95. It holds 11 reactions and 3 genes.
The model file names no subsystems; reactions are grouped by the subsystem or pathway that their identifiers have in BiGG, VMH, KEGG or MetaCyc, so a group may be only a fragment of its pathway.

1. Hexanoyl-CoA:acetyl-CoA C-acyltransferase (rxn03248_c0), EC 2.3.1.16
   Acetyl-CoA + Hexanoyl-CoA ⇌ CoA + 3-Oxooctanoyl-CoA  (cytosol)
   Genes: ACIN_RS02115 and ACIN_RS03400

2. (S)-Hydroxydecanoyl-CoA hydro-lyase (rxn03245_c0), EC 4.2.1.17, 4.2.1.74
   (S)-Hydroxydecanoyl-CoA ⇌ H2O + (2E)-Decenoyl-CoA  (cytosol)
   Genes: ACIN_RS03415

3. (S)-3-Hydroxydodecanoyl-CoA hydro-lyase (rxn02911_c0), EC 4.2.1.17, 4.2.1.74
   (S)-3-Hydroxydodecanoyl-CoA ⇌ H2O + (2E)-Dodecenoyl-CoA  (cytosol)
   Genes: ACIN_RS03415

4. (S)-3-Hydroxyhexadecanoyl-CoA hydro-lyase (rxn03240_c0), EC 4.2.1.17, 4.2.1.74
   (S)-3-Hydroxyhexadecanoyl-CoA ⇌ H2O + (2E)-Hexadecenoyl-CoA  (cytosol)
   Genes: ACIN_RS03415

5. Octanoyl-CoA:acetyl-CoA C-acyltransferase (rxn02680_c0), EC 2.3.1.16
   Acetyl-CoA + Octanoyl-CoA ⇌ CoA + 3-Oxodecanoyl-CoA  (cytosol)
   Genes: ACIN_RS02115 and ACIN_RS03400

6. myristoyl-CoA:acetylCoA C-myristoyltransferase (rxn02804_c0), EC 2.3.1.155, 2.3.1.16
   Acetyl-CoA + Myristoyl-CoA ⇌ CoA + 3-Oxopalmitoyl-CoA  (cytosol)
   Genes: ACIN_RS02115 and ACIN_RS03400

7. (S)-Hydroxyoctanoyl-CoA hydro-lyase (rxn03247_c0), EC 4.2.1.17, 4.2.1.74
   (S)-Hydroxyoctanoyl-CoA ⇌ H2O + (2E)-Octenoyl-CoA  (cytosol)
   Genes: ACIN_RS03415

8. Decanoyl-CoA:acetyl-CoA C-acyltransferase (rxn03243_c0), EC 2.3.1.16
   Acetyl-CoA + Decanoyl-CoA ⇌ CoA + 3-Oxododecanoyl-CoA  (cytosol)
   Genes: ACIN_RS02115 and ACIN_RS03400

9. butanoyl-CoA:acetyl-CoA C-butanoyltransferase (rxn00874_c0), EC 2.3.1.16, 2.3.1.9
   Acetyl-CoA + Butyryl-CoA ⇌ CoA + 3-Oxohexanoyl-CoA  (cytosol)
   Genes: (ACIN_RS02115 and ACIN_RS03400) or (ACIN_RS02115 and ACIN_RS03400)

10. (S)-3-Hydroxytetradecanoyl-CoA hydro-lyase (rxn03241_c0), EC 4.2.1.17, 4.2.1.74
   (S)-3-Hydroxytetradecanoyl-CoA ⇌ H2O + (2E)-Tetradecenoyl-CoA  (cytosol)
   Genes: ACIN_RS03415

11. Lauroyl-CoA:acetyl-CoA C-acyltransferase (rxn06510_c0), EC 2.3.1.16
   Acetyl-CoA + Lauroyl-CoA ⇌ CoA + 3-Oxotetradecanoyl-CoA  (cytosol)
   Genes: ACIN_RS02115 and ACIN_RS03400